A KEGG organism pathway
Organism: Lycium barbarum (goji berry) (Eukaryotes > Plants > Eudicots > Nightshade family)
The steps and any description are KEGG's general ones. This genome's genes are matched to them by orthology.

Reaction sequence 1
1. Pyruvate => (S)-2-Acetolactate. (S)-2-Acetolactate + CO2 <=> 2 Pyruvate (R00226, EC 2.2.1.6). Catalysed by acetolactate synthase I/II/III large subunit: 132615600, 132627184; acetolactate synthase I/III small subunit: 132614234, 132636033.
2. (S)-2-Acetolactate <=> 3-Hydroxy-3-methyl-2-oxobutanoic acid (R05071, EC 1.1.1.86). Catalysed by ketol-acid reductoisomerase: 132620321, 132636585.
3. 3-Hydroxy-3-methyl-2-oxobutanoic acid => (R)-2,3-Dihydroxy-3-methylbutanoate. (R)-2,3-Dihydroxy-3-methylbutanoate + NADP+ <=> 3-Hydroxy-3-methyl-2-oxobutanoic acid + NADPH + H+ (R04440, EC 1.1.1.86). Catalysed by ketol-acid reductoisomerase: 132620321, 132636585.
* Alternative to steps 2-3: (S)-2-Acetolactate => (R)-2,3-Dihydroxy-3-methylbutanoate. (R)-2,3-Dihydroxy-3-methylbutanoate + NADP+ <=> (S)-2-Acetolactate + NADPH + H+ (R04439, EC 1.1.1.86). Catalysed by ketol-acid reductoisomerase: 132620321, 132636585.
4. (R)-2,3-Dihydroxy-3-methylbutanoate => 3-Methyl-2-oxobutanoic acid. (R)-2,3-Dihydroxy-3-methylbutanoate <=> 3-Methyl-2-oxobutanoic acid + H2O (R04441, EC 4.2.1.9). Catalysed by dihydroxy-acid dehydratase: 132603674, 132640286.
5. 3-Methyl-2-oxobutanoic acid <=> L-Valine. L-Valine + 2-Oxoglutarate <=> 3-Methyl-2-oxobutanoic acid + L-Glutamate (R01214, EC 2.6.1.42). Catalysed by branched-chain amino acid aminotransferase: 132604047, 132604048, 132616837, 132622554, 132627717, 132627718.
6. New starting compound: 2-Oxobutanoate => (S)-2-Aceto-2-hydroxybutanoate. Pyruvate + 2-Oxobutanoate <=> (S)-2-Aceto-2-hydroxybutanoate + CO2 (R08648, EC 2.2.1.6). Catalysed by acetolactate synthase I/II/III large subunit: 132615600, 132627184; acetolactate synthase I/III small subunit: 132614234, 132636033.
7. (S)-2-Aceto-2-hydroxybutanoate <=> (R)-3-Hydroxy-3-methyl-2-oxopentanoate (R05069, EC 1.1.1.86). Catalysed by ketol-acid reductoisomerase: 132620321, 132636585.
8. (R)-3-Hydroxy-3-methyl-2-oxopentanoate => (R)-2,3-Dihydroxy-3-methylpentanoate. (R)-2,3-Dihydroxy-3-methylpentanoate + NADP+ <=> (R)-3-Hydroxy-3-methyl-2-oxopentanoate + NADPH + H+ (R05068, EC 1.1.1.86). Catalysed by ketol-acid reductoisomerase: 132620321, 132636585.
9. (R)-2,3-Dihydroxy-3-methylpentanoate => (S)-3-Methyl-2-oxopentanoic acid. (R)-2,3-Dihydroxy-3-methylpentanoate <=> (S)-3-Methyl-2-oxopentanoic acid + H2O (R05070, EC 4.2.1.9). Catalysed by dihydroxy-acid dehydratase: 132603674, 132640286.
10. (S)-3-Methyl-2-oxopentanoic acid <=> L-Isoleucine. L-Isoleucine + 2-Oxoglutarate <=> (S)-3-Methyl-2-oxopentanoic acid + L-Glutamate (R02199, EC 2.6.1.42). Catalysed by branched-chain amino acid aminotransferase: 132604047, 132604048, 132616837, 132622554, 132627717, 132627718.

Reaction sequence 2
1. L-Aspartate => 4-Phospho-L-aspartate. ATP + L-Aspartate <=> ADP + 4-Phospho-L-aspartate (R00480, EC 2.7.2.4). Catalysed by aspartate kinase: 132625855; bifunctional aspartokinase / homoserine dehydrogenase 1: 132606210, 132644688.
2. 4-Phospho-L-aspartate => L-Aspartate 4-semialdehyde. L-Aspartate 4-semialdehyde + Orthophosphate + NADP+ <=> 4-Phospho-L-aspartate + NADPH + H+ (R02291, EC 1.2.1.11). Catalysed by aspartate-semialdehyde dehydrogenase: 132625856.
3. L-Aspartate 4-semialdehyde => (2S,4S)-4-Hydroxy-2,3,4,5-tetrahydrodipicolinate. L-Aspartate 4-semialdehyde + Pyruvate <=> (2S,4S)-4-Hydroxy-2,3,4,5-tetrahydrodipicolinate + H2O (R10147, EC 4.3.3.7). Catalysed by 4-hydroxy-tetrahydrodipicolinate synthase: 132617013.
4. (2S,4S)-4-Hydroxy-2,3,4,5-tetrahydrodipicolinate => 2,3,4,5-Tetrahydrodipicolinate. 2,3,4,5-Tetrahydrodipicolinate + NAD+ + H2O <=> (2S,4S)-4-Hydroxy-2,3,4,5-tetrahydrodipicolinate + NADH + H+ (R04198, EC 1.17.1.8). Catalysed by 4-hydroxy-tetrahydrodipicolinate reductase: 132598693, 132645197, 132645199. Alternatively: 2,3,4,5-Tetrahydrodipicolinate + NADP+ + H2O <=> (2S,4S)-4-Hydroxy-2,3,4,5-tetrahydrodipicolinate + NADPH + H+ (R04199, EC 1.17.1.8). Catalysed by 4-hydroxy-tetrahydrodipicolinate reductase: 132598693, 132645197, 132645199.
5. 2,3,4,5-Tetrahydrodipicolinate => LL-2,6-Diaminoheptanedioate. LL-2,6-Diaminoheptanedioate + 2-Oxoglutarate <=> 2,3,4,5-Tetrahydrodipicolinate + L-Glutamate + H2O (R07613, EC 2.6.1.83). Catalysed by LL-diaminopimelate aminotransferase: 132603176, 132643749.
6. LL-2,6-Diaminoheptanedioate <=> meso-2,6-Diaminoheptanedioate (R02735, EC 5.1.1.7). Catalysed by diaminopimelate epimerase: 132630214.
7. meso-2,6-Diaminoheptanedioate => L-Lysine. meso-2,6-Diaminoheptanedioate <=> L-Lysine + CO2 (R00451, EC 4.1.1.20). Catalysed by diaminopimelate decarboxylase: 132599189.

Reaction sequence 3
1. 5-Phospho-alpha-D-ribose 1-diphosphate => 1-(5-Phospho-D-ribosyl)-ATP. 1-(5-Phospho-D-ribosyl)-ATP + Diphosphate <=> ATP + 5-Phospho-alpha-D-ribose 1-diphosphate (R01071, EC 2.4.2.17). Catalysed by ATP phosphoribosyltransferase: 132598662.
2. 1-(5-Phospho-D-ribosyl)-ATP => Phosphoribosyl-AMP. 1-(5-Phospho-D-ribosyl)-ATP + H2O <=> Phosphoribosyl-AMP + Diphosphate (R04035, EC 3.6.1.31). Catalysed by phosphoribosyl-AMP cyclohydrolase / phosphoribosyl-ATP pyrophosphohydrolase: 132604385.
3. Phosphoribosyl-AMP => 5-(5-Phospho-D-ribosylaminoformimino)-1-(5-phosphoribosyl)-imidazole-4-carboxamide. Phosphoribosyl-AMP + H2O <=> 5-(5-Phospho-D-ribosylaminoformimino)-1-(5-phosphoribosyl)-imidazole-4-carboxamide (R04037, EC 3.5.4.19). Catalysed by phosphoribosyl-AMP cyclohydrolase / phosphoribosyl-ATP pyrophosphohydrolase: 132604385.
4. 5-(5-Phospho-D-ribosylaminoformimino)-1-(5-phosphoribosyl)-imidazole-4-carboxamide <=> N-(5'-Phospho-D-1'-ribulosylformimino)-5-amino-1-(5''-phospho-D-ribosyl)-4-imidazolecarboxamide (R04640, EC 5.3.1.16). Catalysed by phosphoribosylformimino-5-aminoimidazole carboxamide ribotide isomerase: 132640016.
5. N-(5'-Phospho-D-1'-ribulosylformimino)-5-amino-1-(5''-phospho-D-ribosyl)-4-imidazolecarboxamide => D-erythro-1-(Imidazol-4-yl)glycerol 3-phosphate. N-(5'-Phospho-D-1'-ribulosylformimino)-5-amino-1-(5''-phospho-D-ribosyl)-4-imidazolecarboxamide + L-Glutamine <=> D-erythro-1-(Imidazol-4-yl)glycerol 3-phosphate + 1-(5'-Phosphoribosyl)-5-amino-4-imidazolecarboxamide + L-Glutamate (R04558, EC 4.3.2.10). Catalysed by imidazole glycerol-phosphate synthase: 132617353.
6. D-erythro-1-(Imidazol-4-yl)glycerol 3-phosphate => 3-(Imidazol-4-yl)-2-oxopropyl phosphate. D-erythro-1-(Imidazol-4-yl)glycerol 3-phosphate <=> 3-(Imidazol-4-yl)-2-oxopropyl phosphate + H2O (R03457, EC 4.2.1.19). Catalysed by imidazoleglycerol-phosphate dehydratase: 132610880.
7. 3-(Imidazol-4-yl)-2-oxopropyl phosphate => L-Histidinol phosphate. L-Histidinol phosphate + 2-Oxoglutarate <=> 3-(Imidazol-4-yl)-2-oxopropyl phosphate + L-Glutamate (R03243, EC 2.6.1.9). Catalysed by histidinol-phosphate aminotransferase: 132614218.
8. L-Histidinol phosphate => L-Histidinol. L-Histidinol phosphate + H2O <=> L-Histidinol + Orthophosphate (R03013, EC 3.1.3.15). Catalysed by inositol-phosphate phosphatase / L-galactose 1-phosphate phosphatase / histidinol-phosphatase: 132599198, 132615550, 132644329.
9. L-Histidinol => L-Histidinal. L-Histidinol + NAD+ <=> L-Histidinal + NADH + H+ (R03012, EC 1.1.1.23). Catalysed by histidinol dehydrogenase: 132623324.
10. L-Histidinal => L-Histidine. L-Histidinal + H2O + NAD+ <=> L-Histidine + NADH + H+ (R01163, EC 1.1.1.23). Catalysed by histidinol dehydrogenase: 132623324.

Reaction sequence 4
1. Phosphoenolpyruvate + D-Erythrose 4-phosphate => 2-Dehydro-3-deoxy-D-arabino-heptonate 7-phosphate. Phosphoenolpyruvate + D-Erythrose 4-phosphate + H2O <=> 2-Dehydro-3-deoxy-D-arabino-heptonate 7-phosphate + Orthophosphate (R01826, EC 2.5.1.54). Catalysed by 3-deoxy-7-phosphoheptulonate synthase: 132598806, 132625731, 132627551.
2. 2-Dehydro-3-deoxy-D-arabino-heptonate 7-phosphate => 3-Dehydroquinate. 2-Dehydro-3-deoxy-D-arabino-heptonate 7-phosphate <=> 3-Dehydroquinate + Orthophosphate (R03083, EC 4.2.3.4). Catalysed by 3-dehydroquinate synthase: 132621230.
3. 3-Dehydroquinate => 3-Dehydroshikimate. 3-Dehydroquinate <=> 3-Dehydroshikimate + H2O (R03084, EC 4.2.1.10). Catalysed by 3-dehydroquinate dehydratase / shikimate dehydrogenase: 132608334, 132626864, 132637019.
4. 3-Dehydroshikimate => Shikimate. Shikimate + NADP+ <=> 3-Dehydroshikimate + NADPH + H+ (R02413, EC 1.1.1.25). Catalysed by 3-dehydroquinate dehydratase / shikimate dehydrogenase: 132608334, 132626864, 132637019.
5. Shikimate => Shikimate 3-phosphate. ATP + Shikimate <=> ADP + Shikimate 3-phosphate (R02412, EC 2.7.1.71). Catalysed by shikimate kinase: 132614494.
6. Shikimate 3-phosphate => 5-O-(1-Carboxyvinyl)-3-phosphoshikimate. Phosphoenolpyruvate + Shikimate 3-phosphate <=> Orthophosphate + 5-O-(1-Carboxyvinyl)-3-phosphoshikimate (R03460, EC 2.5.1.19). Catalysed by 3-phosphoshikimate 1-carboxyvinyltransferase: 132640743, 132645720.
7. 5-O-(1-Carboxyvinyl)-3-phosphoshikimate => Chorismate. 5-O-(1-Carboxyvinyl)-3-phosphoshikimate <=> Chorismate + Orthophosphate (R01714, EC 4.2.3.5). Catalysed by chorismate synthase: 132613528, 132616023, 132616024.

Reaction sequence 5
1. Chorismate => Anthranilate. Chorismate + Ammonia <=> Anthranilate + Pyruvate + H2O (R00985, EC 4.1.3.27). Catalysed by anthranilate synthase component I: 132605806, 132608945; anthranilate synthase component II: 132637017. Alternatively: Chorismate + L-Glutamine <=> Anthranilate + Pyruvate + L-Glutamate (R00986, EC 4.1.3.27). Catalysed by anthranilate synthase component I: 132605806, 132608945; anthranilate synthase component II: 132637017.
2. Anthranilate => N-(5-Phospho-D-ribosyl)anthranilate. N-(5-Phospho-D-ribosyl)anthranilate + Diphosphate <=> Anthranilate + 5-Phospho-alpha-D-ribose 1-diphosphate (R01073, EC 2.4.2.18). Catalysed by anthranilate phosphoribosyltransferase: 132601436, 132618968, 132632641.
3. N-(5-Phospho-D-ribosyl)anthranilate <=> 1-(2-Carboxyphenylamino)-1-deoxy-D-ribulose 5-phosphate (R03509, EC 5.3.1.24). Catalysed by phosphoribosylanthranilate isomerase: 132608933.
4. 1-(2-Carboxyphenylamino)-1-deoxy-D-ribulose 5-phosphate => Indoleglycerol phosphate. 1-(2-Carboxyphenylamino)-1-deoxy-D-ribulose 5-phosphate <=> Indoleglycerol phosphate + CO2 + H2O (R03508, EC 4.1.1.48). Catalysed by indole-3-glycerol phosphate synthase: 132632562.
5. Indoleglycerol phosphate => L-Tryptophan. L-Serine + Indoleglycerol phosphate <=> L-Tryptophan + D-Glyceraldehyde 3-phosphate + H2O (R02722, EC 4.2.1.20). Catalysed by tryptophan synthase alpha chain: 132645182; tryptophan synthase beta chain: 132618724, 132628278, 132631764; tryptophan synthase beta chain: 132604258.

Reaction sequence 6
1. L-Glutamate => N-Acetyl-L-glutamate. Acetyl-CoA + L-Glutamate <=> CoA + N-Acetyl-L-glutamate (R00259, EC 2.3.1.1). Catalysed by glutamate N-acetyltransferase / amino-acid N-acetyltransferase: 132630245; amino-acid N-acetyltransferase: 132620413, 132623924.
2. N-Acetyl-L-glutamate => N-Acetyl-L-glutamate 5-phosphate. ATP + N-Acetyl-L-glutamate <=> ADP + N-Acetyl-L-glutamate 5-phosphate (R02649, EC 2.7.2.8). Catalysed by acetylglutamate kinase: 132613509.
3. N-Acetyl-L-glutamate 5-phosphate => N-Acetyl-L-glutamate 5-semialdehyde. N-Acetyl-L-glutamate 5-semialdehyde + Orthophosphate + NADP+ <=> N-Acetyl-L-glutamate 5-phosphate + NADPH + H+ (R03443, EC 1.2.1.38). Catalysed by N-acetyl-gamma-glutamyl-phosphate reductase: 132599084.
4. N-Acetyl-L-glutamate 5-semialdehyde => N-Acetylornithine. N-Acetylornithine + 2-Oxoglutarate <=> N-Acetyl-L-glutamate 5-semialdehyde + L-Glutamate (R02283, EC 2.6.1.11). Catalysed by acetylornithine aminotransferase: 132613888, 132634967.
5. N-Acetylornithine => L-Ornithine. N-Acetylornithine + H2O <=> Acetate + L-Ornithine (R00669, EC 3.5.1.14, 3.5.1.16). Catalysed by acetylornithine deacetylase: 132635283; aminoacylase: 132599410, 132627020. Alternatively: N-Acetylornithine + L-Glutamate <=> L-Ornithine + N-Acetyl-L-glutamate (R02282, EC 2.3.1.35). Catalysed by glutamate N-acetyltransferase / amino-acid N-acetyltransferase: 132630245.

Reaction sequence 7
1. Glycerone phosphate <=> D-Glyceraldehyde 3-phosphate. D-Glyceraldehyde 3-phosphate <=> Glycerone phosphate (R01015, EC 5.3.1.1). Catalysed by triosephosphate isomerase (TIM): 132599285, 132605872, 132606616, 132614384.
2. D-Glyceraldehyde 3-phosphate <=> 3-Phospho-D-glyceroyl phosphate. D-Glyceraldehyde 3-phosphate + Orthophosphate + NAD+ <=> 3-Phospho-D-glyceroyl phosphate + NADH + H+ (R01061, EC 1.2.1.12). Catalysed by glyceraldehyde 3-phosphate dehydrogenase (phosphorylating): 132601832, 132627418, 132632493, 132641234, 132641383.
3. 3-Phospho-D-glyceroyl phosphate <=> 3-Phospho-D-glycerate. ATP + 3-Phospho-D-glycerate <=> ADP + 3-Phospho-D-glyceroyl phosphate (R01512, EC 2.7.2.3). Catalysed by phosphoglycerate kinase: 132616595, 132616742, 132630015, 132634036.
4. 3-Phospho-D-glycerate <=> 2-Phospho-D-glycerate. 2-Phospho-D-glycerate <=> 3-Phospho-D-glycerate (R01518, EC 5.4.2.11, 5.4.2.12). Catalysed by 2,3-bisphosphoglycerate-dependent phosphoglycerate mutase: 132615331, 132627462; 2,3-bisphosphoglycerate-independent phosphoglycerate mutase: 132620330; 2,3-bisphosphoglycerate-dependent phosphoglycerate mutase: 132623384.
5. 2-Phospho-D-glycerate <=> Phosphoenolpyruvate. 2-Phospho-D-glycerate <=> Phosphoenolpyruvate + H2O (R00658, EC 4.2.1.11). Catalysed by enolase 1/2/3: 132605996, 132607160, 132629914, 132632804.
6. Phosphoenolpyruvate => Pyruvate. ATP + Pyruvate <=> ADP + Phosphoenolpyruvate (R00200, EC 2.7.1.40). Catalysed by pyruvate kinase: 132598913, 132607154, 132610726, 132614070, 132621073, 132626504, 132629927, 132632006, 132635259, 132639591.

Reaction sequence 8
1. L-Aspartate => 4-Phospho-L-aspartate. Reaction R00480 (132625855, 132606210, 132644688), as in step 1 of reaction sequence 2.
2. 4-Phospho-L-aspartate => L-Aspartate 4-semialdehyde. Reaction R02291 (132625856), as in step 2 of reaction sequence 2.
3. L-Aspartate 4-semialdehyde => L-Homoserine. L-Homoserine + NAD+ <=> L-Aspartate 4-semialdehyde + NADH + H+ (R01773, EC 1.1.1.3). Catalysed by bifunctional aspartokinase / homoserine dehydrogenase 1: 132606210, 132644688. Alternatively: L-Homoserine + NADP+ <=> L-Aspartate 4-semialdehyde + NADPH + H+ (R01775, EC 1.1.1.3). Catalysed by bifunctional aspartokinase / homoserine dehydrogenase 1: 132606210, 132644688.
4. L-Homoserine => O-Phospho-L-homoserine. ATP + L-Homoserine <=> ADP + O-Phospho-L-homoserine (R01771, EC 2.7.1.39). Catalysed by homoserine kinase: 132614124.
5. O-Phospho-L-homoserine => L-Threonine. O-Phospho-L-homoserine + H2O <=> L-Threonine + Orthophosphate (R01466, EC 4.2.3.1). Catalysed by threonine synthase: 132633496, 132645427.

Reaction sequence 9
1. D-Fructose 6-phosphate + D-Glyceraldehyde 3-phosphate <=> D-Erythrose 4-phosphate + D-Xylulose 5-phosphate (R01067, EC 2.2.1.1). Catalysed by transketolase: 132635327, 132640742.
2. D-Erythrose 4-phosphate + D-Fructose 6-phosphate <=> Sedoheptulose 7-phosphate + D-Glyceraldehyde 3-phosphate. Sedoheptulose 7-phosphate + D-Glyceraldehyde 3-phosphate <=> D-Erythrose 4-phosphate + D-Fructose 6-phosphate (R08575, EC 2.2.1.2). Catalysed by transaldolase: 132613883, 132635079.
3. Sedoheptulose 7-phosphate + D-Glyceraldehyde 3-phosphate <=> D-Ribose 5-phosphate + D-Xylulose 5-phosphate (R01641, EC 2.2.1.1). Catalysed by transketolase: 132635327, 132640742.
4. D-Xylulose 5-phosphate <=> D-Ribulose 5-phosphate. D-Ribulose 5-phosphate <=> D-Xylulose 5-phosphate (R01529, EC 5.1.3.1). Catalysed by ribulose-phosphate 3-epimerase: 132632923, 132641541.
5. D-Ribulose 5-phosphate <=> D-Ribose 5-phosphate. D-Ribose 5-phosphate <=> D-Ribulose 5-phosphate (R01056, EC 5.3.1.6). Catalysed by ribose 5-phosphate isomerase A: 132613266, 132613940, 132623625, 132641637, 132645274.

Reaction sequence 10
1. Oxaloacetate + Acetyl-CoA => Citrate. Citrate + CoA <=> Acetyl-CoA + H2O + Oxaloacetate (R00351, EC 2.3.3.1). Catalysed by citrate synthase: 132636566, 132645065.
2. Citrate => Isocitrate. Citrate <=> cis-Aconitate + H2O (R01325, EC 4.2.1.3). Catalysed by aconitate hydratase: 132616726, 132617880, 132636643. Then: Isocitrate <=> cis-Aconitate + H2O (R01900, EC 4.2.1.3). Catalysed by aconitate hydratase: 132616726, 132617880, 132636643. Alternatively: Citrate <=> Isocitrate (R01324, EC 4.2.1.3). Catalysed by aconitate hydratase: 132616726, 132617880, 132636643.
3. Isocitrate => 2-Oxoglutarate. Isocitrate + NADP+ <=> Oxalosuccinate + NADPH + H+ (R01899, EC 1.1.1.42). Catalysed by isocitrate dehydrogenase: 132614311, 132622012, 132624788. Then: Oxalosuccinate <=> 2-Oxoglutarate + CO2 (R00268, EC 1.1.1.42). Catalysed by isocitrate dehydrogenase: 132614311, 132622012, 132624788. Alternatively: Isocitrate + NADP+ <=> 2-Oxoglutarate + CO2 + NADPH + H+ (R00267, EC 1.1.1.42). Catalysed by isocitrate dehydrogenase: 132614311, 132622012, 132624788. Alternatively: Isocitrate + NAD+ <=> 2-Oxoglutarate + CO2 + NADH + H+ (R00709, EC 1.1.1.41). Catalysed by isocitrate dehydrogenase (NAD+): 132599390, 132606053, 132606678, 132622029, 132623750.

Reaction sequence 11
1. Chorismate <=> Prephenate (R01715, EC 5.4.99.5). Catalysed by chorismate mutase: 132621407, 132627122.
2. Prephenate => L-Arogenate. Oxaloacetate + L-Arogenate <=> L-Aspartate + Prephenate (R01731, EC 2.6.1.78). Catalysed by bifunctional aspartate aminotransferase and glutamate/aspartate-prephenate aminotransferase: 132614443. Alternatively: L-Arogenate + 2-Oxoglutarate <=> Prephenate + L-Glutamate (R07276, EC 2.6.1.79). Catalysed by bifunctional aspartate aminotransferase and glutamate/aspartate-prephenate aminotransferase: 132614443.
3. L-Arogenate => L-Phenylalanine. L-Arogenate <=> L-Phenylalanine + H2O + CO2 (R00691, EC 4.2.1.51, 4.2.1.91). Catalysed by arogenate/prephenate dehydratase: 132600528, 132600808, 132604409, 132625030, 132636654, 132636656.

Reaction sequence 12
1. 3-Phospho-D-glycerate <=> 3-Phosphonooxypyruvate. 3-Phospho-D-glycerate + NAD+ <=> 3-Phosphonooxypyruvate + NADH + H+ (R01513, EC 1.1.1.95). Catalysed by D-3-phosphoglycerate dehydrogenase / 2-oxoglutarate reductase: 132606503, 132631371, 132633577.
2. 3-Phosphonooxypyruvate <=> O-Phospho-L-serine. O-Phospho-L-serine + 2-Oxoglutarate <=> 3-Phosphonooxypyruvate + L-Glutamate (R04173, EC 2.6.1.52). Catalysed by phosphoserine aminotransferase: 132621840.
3. O-Phospho-L-serine => L-Serine. O-Phospho-L-serine + H2O <=> L-Serine + Orthophosphate (R00582, EC 3.1.3.3). Catalysed by phosphoserine phosphatase: 132605899.

Reaction sequence 13
1. L-Glutamate => L-Glutamyl 5-phosphate. ATP + L-Glutamate <=> ADP + L-Glutamyl 5-phosphate (R00239, EC 2.7.2.11). Catalysed by delta-1-pyrroline-5-carboxylate synthetase: 132606142, 132608787.
2. L-Glutamyl 5-phosphate => L-Glutamate 5-semialdehyde. L-Glutamate 5-semialdehyde + Orthophosphate + NADP+ <=> L-Glutamyl 5-phosphate + NADPH + H+ (R03313, EC 1.2.1.41). Catalysed by delta-1-pyrroline-5-carboxylate synthetase: 132606142, 132608787.
3. L-Glutamate 5-semialdehyde => (S)-1-Pyrroline-5-carboxylate. L-Glutamate 5-semialdehyde <=> (S)-1-Pyrroline-5-carboxylate + H2O (R03314). Non-enzymatic.
4. (S)-1-Pyrroline-5-carboxylate => L-Proline. L-Proline + NADP+ <=> (S)-1-Pyrroline-5-carboxylate + NADPH + H+ (R01251, EC 1.5.1.2). Catalysed by pyrroline-5-carboxylate reductase: 132625169.

Reaction sequence 14
1. Carbamoyl phosphate + L-Ornithine => L-Citrulline. Carbamoyl phosphate + L-Ornithine <=> Orthophosphate + L-Citrulline (R01398, EC 2.1.3.3). Catalysed by ornithine carbamoyltransferase: 132604145, 132628044.
2. L-Citrulline + L-Aspartate => N-(L-Arginino)succinate. ATP + L-Citrulline + L-Aspartate <=> AMP + Diphosphate + N-(L-Arginino)succinate (R01954, EC 6.3.4.5). Catalysed by argininosuccinate synthase: 132641964, 132641965.
3. N-(L-Arginino)succinate => L-Arginine + Fumarate. N-(L-Arginino)succinate <=> Fumarate + L-Arginine (R01086, EC 4.3.2.1). Catalysed by argininosuccinate lyase: 132627628.

Reaction sequence 15
1. L-Serine => O-Acetyl-L-serine. L-Serine + Acetyl-CoA <=> O-Acetyl-L-serine + CoA (R00586, EC 2.3.1.30). Catalysed by serine O-acetyltransferase: 132616866, 132621875, 132627979, 132636864.
2. O-Acetyl-L-serine + Hydrogen sulfide => L-Cysteine. O-Acetyl-L-serine + Hydrogen sulfide <=> L-Cysteine + Acetate (R00897, EC 2.5.1.47). Catalysed by cysteine synthase: 132609306, 132610952, 132618256, 132645237, 132645241; L-3-cyanoalanine synthase/ cysteine synthase: 132632838, 132645564.

Reaction sequence 16 (genes listed for only part of it)
1. L-Aspartate => 4-Phospho-L-aspartate. Reaction R00480 (132625855, 132606210, 132644688), as in step 1 of reaction sequence 2.
2. 4-Phospho-L-aspartate => L-Aspartate 4-semialdehyde. Reaction R02291 (132625856), as in step 2 of reaction sequence 2.
3. L-Aspartate 4-semialdehyde => L-Homoserine. Reaction R01773 (132606210, 132644688), as in step 3 of reaction sequence 8. Alternatively: Reaction R01775 (132606210, 132644688), as in step 3 of reaction sequence 8.
4. L-Homoserine => O-Succinyl-L-homoserine. Reaction R01777. No gene is listed for this step.
5. O-Succinyl-L-homoserine => L-Cystathionine. O-Succinyl-L-homoserine + L-Cysteine <=> L-Cystathionine + Succinate (R03260, EC 2.5.1.48). Catalysed by cystathionine gamma-synthase: 132620399, 132621300.
6. From the product of step 3: L-Homoserine => O-Phospho-L-homoserine. Reaction R01771 (132614124), as in step 4 of reaction sequence 8.
7. O-Phospho-L-homoserine => L-Cystathionine. Reaction R13363. No gene is listed for this step.
8. L-Cystathionine => L-Homocysteine. L-Cystathionine + H2O <=> L-Homocysteine + Ammonia + Pyruvate (R01286, EC 4.4.1.13). Catalysed by cysteine-S-conjugate beta-lyase: 132607436.
9. L-Homocysteine => L-Methionine. 5-Methyltetrahydropteroyltri-L-glutamate + L-Homocysteine <=> Tetrahydropteroyltri-L-glutamate + L-Methionine (R04405, EC 2.1.1.14). Catalysed by 5-methyltetrahydropteroyltriglutamate--homocysteine methyltransferase: 132607271, 132607617, 132626306.

Reaction sequence 17
1. Chorismate => Prephenate. Reaction R01715 (132621407, 132627122), as in step 1 of reaction sequence 11.
2. Prephenate => Phenylpyruvate. Prephenate <=> Phenylpyruvate + H2O + CO2 (R01373, EC 4.2.1.51, 4.2.1.91). Catalysed by arogenate/prephenate dehydratase: 132600528, 132600808, 132604409, 132625030, 132636654, 132636656.
3. Phenylpyruvate => L-Phenylalanine. L-Phenylalanine + 2-Oxoglutarate <=> Phenylpyruvate + L-Glutamate (R00694, EC 2.6.1.1, 2.6.1.9). Catalysed by aspartate aminotransferase, chloroplastic: 132636128; histidinol-phosphate aminotransferase: 132614218; aspartate aminotransferase, cytoplasmic: 132603398, 132635654; aspartate aminotransferase, mitochondrial: 132606747, 132617837; bifunctional aspartate aminotransferase and glutamate/aspartate-prephenate aminotransferase: 132614443.

Reaction sequence 18 (genes listed for only part of it)
1. Pyruvate => (R)-2-Methylmalate. Reaction R07399. No gene is listed for this step.
2. (R)-2-Methylmalate => 2-Methylmaleate. (R)-2-Methylmalate <=> 2-Methylmaleate + H2O (R03896, EC 4.2.1.35). Catalysed by 3-isopropylmalate/(R)-2-methylmalate dehydratase large subunit: 132609964, 132611621, 132616922, 132641775; 3-isopropylmalate/(R)-2-methylmalate dehydratase small subunit: 132641004.
3. 2-Methylmaleate => D-erythro-3-Methylmalate. 2-Methylmaleate + H2O <=> D-erythro-3-Methylmalate (R03898, EC 4.2.1.35). Catalysed by 3-isopropylmalate/(R)-2-methylmalate dehydratase large subunit: 132609964, 132611621, 132616922, 132641775; 3-isopropylmalate/(R)-2-methylmalate dehydratase small subunit: 132641004.
4. D-erythro-3-Methylmalate => 2-Oxobutanoate. 2-Oxobutanoate + CO2 + NADH + H+ <=> D-erythro-3-Methylmalate + NAD+ (R00994, EC 1.1.1.85). Catalysed by 3-isopropylmalate dehydrogenase: 132641725.

Further reactions
* N-Acetyl-L-citrulline => L-Citrulline. N-Acetyl-L-citrulline + H2O <=> Acetate + L-Citrulline (R09107, EC 3.5.1.16). Catalysed by acetylornithine deacetylase: 132635283.
* L-Threonine => 2-Oxobutanoate. L-Threonine <=> 2-Oxobutanoate + Ammonia (R00996, EC 4.3.1.19). Catalysed by threonine dehydratase: 132605343, 132607149, 132629953.
* L-Methionine => S-Adenosyl-L-methionine. Orthophosphate + Diphosphate + S-Adenosyl-L-methionine <=> ATP + L-Methionine + H2O (R00177, EC 2.5.1.6). Catalysed by S-adenosylmethionine synthetase: 132598498, 132604473, 132606879, 132607127, 132629998.
* L-Arginine => L-Ornithine + Urea. L-Arginine + H2O <=> L-Ornithine + Urea (R00551, EC 3.5.3.1). Catalysed by arginase: 132645721.
* D-Fructose 6-phosphate <=> D-Fructose 1,6-bisphosphate. ATP + D-Fructose 6-phosphate <=> ADP + D-Fructose 1,6-bisphosphate (R00756, EC 2.7.1.11). Catalysed by 6-phosphofructokinase 1: 132604218, 132614201, 132614787, 132616814, 132631671, 132635850.
* D-Fructose 1,6-bisphosphate <=> D-Glyceraldehyde 3-phosphate. D-Fructose 1,6-bisphosphate <=> Glycerone phosphate + D-Glyceraldehyde 3-phosphate (R01068, EC 4.1.2.13). Catalysed by fructose-bisphosphate aldolase, class I: 132599231, 132607170, 132616658, 132622210, 132623810, 132629888, 132641676.
* 3-(4-Hydroxyphenyl)pyruvate => L-Tyrosine. L-Tyrosine + 2-Oxoglutarate <=> 3-(4-Hydroxyphenyl)pyruvate + L-Glutamate (R00734, EC 2.6.1.1, 2.6.1.9). Catalysed by aspartate aminotransferase, chloroplastic: 132636128; histidinol-phosphate aminotransferase: 132614218; aspartate aminotransferase, cytoplasmic: 132603398, 132635654; aspartate aminotransferase, mitochondrial: 132606747, 132617837; bifunctional aspartate aminotransferase and glutamate/aspartate-prephenate aminotransferase: 132614443.
* L-Arogenate => L-Tyrosine. L-Arogenate + NADP+ <=> L-Tyrosine + CO2 + NADPH + H+ (R00733, EC 1.3.1.78). Catalysed by arogenate dehydrogenase (NADP+), plant: 132603107, 132611240, 132623583, 132630626.
* D-Ribose 5-phosphate => 5-Phospho-alpha-D-ribose 1-diphosphate. ATP + D-Ribose 5-phosphate <=> AMP + 5-Phospho-alpha-D-ribose 1-diphosphate (R01049, EC 2.7.6.1). Catalysed by ribose-phosphate pyrophosphokinase: 132635159, 132635257, 132640687.
* 3-Methyl-2-oxobutanoic acid => alpha-Isopropylmalate. alpha-Isopropylmalate + CoA <=> Acetyl-CoA + 3-Methyl-2-oxobutanoic acid + H2O (R01213, EC 2.3.3.13). Catalysed by 2-isopropylmalate synthase: 132609321, 132643462.
* alpha-Isopropylmalate => (2R,3S)-3-Isopropylmalate. (2R,3S)-3-Isopropylmalate <=> alpha-Isopropylmalate (R10170, EC 4.2.1.33). Catalysed by 3-isopropylmalate/(R)-2-methylmalate dehydratase large subunit: 132609964, 132611621, 132616922, 132641775; 3-isopropylmalate/(R)-2-methylmalate dehydratase small subunit: 132641004.
* (2R,3S)-3-Isopropylmalate => 4-Methyl-2-oxopentanoate. (2R,3S)-3-Isopropylmalate + NAD+ <=> 4-Methyl-2-oxopentanoate + CO2 + NADH + H+ (R10052, EC 1.1.1.85). Catalysed by 3-isopropylmalate dehydrogenase: 132641725.
* L-Aspartate <=> Oxaloacetate. L-Aspartate + 2-Oxoglutarate <=> Oxaloacetate + L-Glutamate (R00355, EC 2.6.1.1). Catalysed by aspartate aminotransferase, chloroplastic: 132636128; aspartate aminotransferase, cytoplasmic: 132603398, 132635654; aspartate aminotransferase, mitochondrial: 132606747, 132617837.
* L-Aspartate => L-Asparagine. ATP + L-Aspartate + L-Glutamine + H2O <=> AMP + Diphosphate + L-Asparagine + L-Glutamate (R00578, EC 6.3.5.4). Catalysed by asparagine synthase (glutamine-hydrolysing): 132605798, 132614173.
* L-Glutamate => L-Glutamine. ATP + L-Glutamate + Ammonia <=> ADP + Orthophosphate + L-Glutamine (R00253, EC 6.3.1.2). Catalysed by glutamine synthetase: 132613798, 132614209, 132640557, 132645019.
* L-Threonine <=> Glycine. L-Threonine <=> Glycine + Acetaldehyde (R00751, EC 4.1.2.48). Catalysed by threonine aldolase: 132613360.
* Glycine <=> L-Serine. 5,10-Methylenetetrahydrofolate + Glycine + H2O <=> Tetrahydrofolate + L-Serine (R00945, EC 2.1.2.1). Catalysed by glycine hydroxymethyltransferase: 132598683, 132604223, 132604224, 132604393, 132606362, 132621975, 132622129, 132624356, 132627669, 132635878, 132640761.
* L-Serine => Pyruvate. L-Serine <=> Pyruvate + Ammonia (R00220, EC 4.3.1.19). Catalysed by threonine dehydratase: 132605343, 132607149, 132629953.
* 2-Oxoglutarate <=> L-Glutamate. L-Alanine + 2-Oxoglutarate <=> Pyruvate + L-Glutamate (R00258, EC 2.6.1.2). Catalysed by alanine transaminase: 132633554, 132645214; glutamate--glyoxylate aminotransferase: 132624683, 132625552, 132641124.
* (S)-1-Pyrroline-5-carboxylate => L-Proline. L-Proline + NAD+ <=> (S)-1-Pyrroline-5-carboxylate + NADH + H+ (R01248, EC 1.5.1.2). Catalysed by pyrroline-5-carboxylate reductase: 132625169.
* O-Phospho-L-serine => L-Cysteine. O-Phospho-L-serine + Hydrogen sulfide <=> L-Cysteine + Orthophosphate (R07274, EC 2.5.1.47). Catalysed by cysteine synthase: 132609306, 132610952, 132618256, 132645237, 132645241.
* L-Histidinol => L-Histidine. L-Histidinol + 2 NAD+ + H2O <=> L-Histidine + 2 NADH + 2 H+ (R01158, EC 1.1.1.23). Catalysed by histidinol dehydrogenase: 132623324.
* L-Leucine <=> 4-Methyl-2-oxopentanoate. L-Leucine + 2-Oxoglutarate <=> 4-Methyl-2-oxopentanoate + L-Glutamate (R01090, EC 2.6.1.42). Catalysed by branched-chain amino acid aminotransferase: 132604047, 132604048, 132616837, 132622554, 132627717, 132627718.

Other genes on the map
* 132632063: glutamate synthase 1 [NADH], chloroplastic isoform X1 [K00264; EC 1.4.1.14]

The pathway described above: Biosynthesis of amino acids - Lycium barbarum (goji berry)
KEGG pathway lbb01230
Class: Pathway map

This map presents a modular architecture of the biosynthesis pathways of twenty amino acids, which may be viewed as consisting of the core part and its extensions. The core part is the KEGG module for conversion of three-carbon compounds from glyceraldehyde-3P to pyruvate, together with the pathways around serine and glycine. This KEGG module is the most conserved one in the KEGG MODULE database and is found in almost all the completely sequenced genomes. The extensions are the pathways containing the reaction modules RM001, RM033, RM032, and RM002 for biosynthesis of branched-chain amino acids (left) and basic amino acids (bottom), and the pathways for biosynthesis of histidine and aromatic amino acids (top right). It is interesting to note that the so-called essential amino acids that cannot be synthesized in human and other organisms generally appear in these extensions. Furthermore, the bottom extension of basic amino acids appears to be most divergent containing multiple pathways for lysine biosynthesis and multiple gene sets for arginine biosynthesis.

Modules complete in this genome
* Lysine biosynthesis, DAP aminotransferase pathway, aspartate => lysine (M00527)
* Valine/isoleucine biosynthesis, pyruvate => valine / 2-oxobutanoate => isoleucine (M00019)
* Serine biosynthesis, glycerate-3P => serine (M00020)
* Cysteine biosynthesis, serine => cysteine (M00021)
* Shikimate pathway, phosphoenolpyruvate + erythrose-4P => chorismate (M00022)
* Tryptophan biosynthesis, chorismate => tryptophan (M00023)
* Histidine biosynthesis, PRPP => histidine (M00026)
* Ornithine biosynthesis, glutamate => ornithine (M00028)
* Tyrosine biosynthesis, chorismate => arogenate => tyrosine (M00040)
* Citrate cycle, first carbon oxidation, oxaloacetate => 2-oxoglutarate (M00010)
* Glycolysis, core module involving three-carbon compounds (M00002)
* PRPP biosynthesis, ribose-5P => PRPP (M00005)
* Pentose phosphate pathway, non-oxidative phase, fructose-6P => ribose-5P (M00007)
* Proline biosynthesis, glutamate => proline (M00015)
* Threonine biosynthesis, aspartate => homoserine => threonine (M00018)
* Isoleucine biosynthesis, threonine => 2-oxobutanoate => isoleucine (M00570)
* Leucine biosynthesis, 2-oxoisovalerate => 2-oxoisocaproate (M00432)
* Arginine biosynthesis, ornithine => arginine (M00844)
* Phenylalanine biosynthesis, chorismate => arogenate => phenylalanine (M00910)
